A KEGG organism pathway
Organism: Bdellovibrio bacteriovorus HD100 (Prokaryotes > Bacteria > Bdellovibrionota > Bdellovibrio)
Derived from the reference map by orthology, which does not show that the pathway is active here.

Reactions
2-Hydroxymuconate <=> gamma-Oxalocrotonate (R03966, EC 5.3.2.6). Catalysed by 4-oxalocrotonate tautomerase: yhhW (Bd3685).
2-Hydroxy-5-methyl-cis,cis-muconate <=> 2-Oxo-5-methyl-cis-muconate (R05389, EC 5.3.2.6). Catalysed by 4-oxalocrotonate tautomerase: yhhW.
2-Oxo-2,3-dihydrofuran-5-acetate => 3-Oxoadipate. 2-Oxo-2,3-dihydrofuran-5-acetate + H2O <=> 3-Oxoadipate (R02991, EC 3.1.1.24). Catalysed by 3-oxoadipate enol-lactonase: pcaD (Bd2017).
2-Hydroxycyclohexane-1-carbonyl-CoA => 2-Oxocyclohexane-1-carbonyl-CoA. 2-Hydroxycyclohexane-1-carbonyl-CoA + NAD+ <=> 2-Oxocyclohexane-1-carbonyl-CoA + NADH + H+ (R05582, EC 1.1.1.-). Catalysed by 2-hydroxycyclohexanecarboxyl-CoA dehydrogenase: fabG (Bd0405).
1-Hydroxymethylnaphthalene => 1-Naphthaldehyde. 1-Hydroxymethylnaphthalene + NAD+ <=> 1-Naphthaldehyde + NADH + H+ (R06917, EC 1.1.1.1). Catalysed by S-(hydroxymethyl)glutathione dehydrogenase / alcohol dehydrogenase: adhC (Bd0898); alcohol dehydrogenase, propanol-preferring: adh (Bd2813).
(2-Naphthyl)methanol => 2-Naphthaldehyde. (2-Naphthyl)methanol + NAD+ <=> 2-Naphthaldehyde + NADH + H+ (R06927, EC 1.1.1.1). Catalysed by S-(hydroxymethyl)glutathione dehydrogenase / alcohol dehydrogenase: adhC; alcohol dehydrogenase, propanol-preferring: adh.

This pathway is Degradation of aromatic compounds - Bdellovibrio bacteriovorus HD100.
KEGG pathway bba01220
Class: Pathway map
